SRR22360817_bin.7 (ParkinsonLab/Chicken_microbiome): NAD salvage pathway II (PNC IV cycle)
Organism: an organism or community that the file does not name
6 reactions and 4 genes.

1. NAD+ phosphohydrolase, EC 3.6.1.23, 3.6.1.9, 3.6.1.19
   H2O + NAD → 2 H+ + AMP + Nicotinamide ribonucleotide  (cytosol)
   Genes: k141_143647_627_1211 or k141_8638_1004_399
   KEGG R00103; MetaNetX MNXR101861

2. ATP:nicotinamide-nucleotide adenylyltransferase, EC 2.7.7.18
   Nicotinamide ribonucleotide + ATP ⇌ NAD + PPi  (cytosol)
   Genes: k141_50769_985_389
   KEGG R00137; MetaNetX MNXR95841

3. deamido-NAD+:ammonia ligase (AMP-forming), EC 6.3.5.1
   ATP + NH3 + Deamido-NAD → 2 H+ + NAD + AMP + PPi  (cytosol)
   Genes: k141_160733_1540_50
   KEGG R00189; MetaNetX MNXR101897

4. Deamido-NAD+:L-glutamine amido-ligase (AMP-forming), EC 6.3.5.1
   H2O + ATP + Deamido-NAD + L-Glutamine → 2 H+ + NAD + AMP + PPi + L-Glutamate  (cytosol)
   Genes: k141_160733_1540_50
   KEGG R00257; MetaNetX MNXR97678

5. Deamino-NAD+ nucleotidohydrolase, EC 3.6.1.23, 3.6.1.9, 3.6.1.19
   H2O + Deamido-NAD → 2 H+ + AMP + Nicotinate ribonucleotide  (cytosol)
   Genes: k141_143647_627_1211 or k141_8638_1004_399
   KEGG R03004; MetaNetX MNXR97624

6. ATP:nicotinamide-nucleotide adenylyltransferase, EC 2.7.7.18
   ATP + Nicotinate ribonucleotide ⇌ PPi + Deamido-NAD  (cytosol)
   Genes: k141_50769_985_389
   KEGG R03005; MetaNetX MNXR101978